Oxidative Phosphorylation in an organism or community that the file does not name
Subsystem of EhepatopenaeiTH1 (maureencarey/paradigm), a genome-scale metabolic model of an organism or community that the file does not name. It holds 8 reactions and 9 genes.
The model file names no subsystems; reactions are grouped by the subsystem or pathway that their identifiers have in BiGG, VMH, KEGG or MetaCyc, so a group may be only a fragment of its pathway.

reaction | equation | compartment | EC | gene rule | PMID
TRDR: Thioredoxin reductase (NADPH) | H+ + Nicotinamide adenine dinucleotide phosphate - reduced + Oxidized thioredoxin → Nicotinamide adenine dinucleotide phosphate + Reduced thioredoxin | cytoplasm | 1.8.1.9, 1.6.4.5 | EHP00_185-t39_1-p1 | -
G3PD6: Glycerol-3-phosphate dehydrogenase (menaquinone-8) | Glycerol 3-phosphate + Menaquinone 8 → Dihydroxyacetone phosphate + Menaquinol 8 | cytoplasm | - | EHP00_85-t39_1-p1 | -
G3PD5: Glycerol-3-phosphate dehydrogenase (ubiquinone-8) | Glycerol 3-phosphate + Ubiquinone-8 → Dihydroxyacetone phosphate + Ubiquinol-8 | cytoplasm | - | EHP00_85-t39_1-p1 | -
CA2abc: Calcium transport via ABC system | ATP [cytoplasm] + Calcium [extracellular] + H2O [cytoplasm] → ADP [cytoplasm] + Calcium [cytoplasm] + H+ [cytoplasm] + Phosphate [cytoplasm] | several | 3.6.3.8 | EHP00_1475-t39_1-p1 or EHP00_710-t39_1-p1 | -
G3PD7: Glycerol-3-phosphate dehydrogenase (demethylmenaquinone-8) | 2-Demethylmenaquinone 8 + Glycerol 3-phosphate → 2-Demethylmenaquinol 8 + Dihydroxyacetone phosphate | cytoplasm | 1.1.99.5 | EHP00_85-t39_1-p1 | -
ATPS4r: ATP synthase (four protons for one ATP) | ADP [cytoplasm] + 4 H+ [extracellular] + Phosphate [cytoplasm] → ATP [cytoplasm] + H2O [cytoplasm] + 3 H+ [cytoplasm] | several | 3.6.3.14 | (EHP00_105-t39_1-p1 and EHP00_1197-t39_1-p1 and EHP00_3-t39_1-p1 and EHP00_951-t39_1-p1) or (EHP00_105-t39_1-p1 and EHP00_1197-t39_1-p1 and EHP00_3-t39_1-p1) or (EHP00_105-t39_1-p1 and EHP00_3-t39_1-p1 and EHP00_951-t39_1-p1) or (EHP00_105-t39_1-p1 and EHP00_3-t39_1-p1) or EHP00_105-t39_1-p1 | -
IDPhc: Inorganic diphosphatase | H2O + Diphosphate → 2 Phosphate | cytoplasm | 3.6.1.1 | EHP00_27-t39_1-p1 | -
IDPmc: Inorganic pyrophosphatase | H2O + Diphosphate → 2 Phosphate | cytoplasm | 3.6.1.1 | EHP00_27-t39_1-p1 | -

Genes: EHP00_185-t39_1-p1, EHP00_85-t39_1-p1, EHP00_1475-t39_1-p1, EHP00_710-t39_1-p1, EHP00_105-t39_1-p1, EHP00_1197-t39_1-p1, EHP00_3-t39_1-p1, EHP00_951-t39_1-p1, EHP00_27-t39_1-p1